One subsystem of Sphingomonas_sp__Leaf357_SEED_model (roschlec/phdproject), a genome-scale metabolic model of Sphingomonas sp. Leaf357: 11 reactions and 12 genes.
The model file names no subsystems; reactions are grouped by the subsystem or pathway that their identifiers have in BiGG, VMH, KEGG or MetaCyc, so a group may be only a fragment of its pathway.

1. CoA:apo-[acyl-carrier-protein] pantetheinephosphotransferase, EC 2.7.8.-, 2.7.8.7
   CoA + apo-ACP ⇌ Adenosine 3-5-bisphosphate + ACP  (cytosol_0)
   Genes: fig|1736350.4.peg.44 or fig|1736350.4.peg.2962

2. ATP:pantothenate 4'-phosphotransferase, EC 2.7.1.33
   ATP + PAN ⇌ ADP + H+ + 4-phosphopantothenate  (cytosol_0)
   Genes: fig|1736350.4.peg.2089

3. 4 Phosphopantothenate L cysteine ligase, EC 6.3.2.5
   CTP + L-Cysteine + 4-phosphopantothenate → PPi + CMP + 2 H+ + (R)-4'-Phosphopantothenoyl-L-cysteine  (cytosol_0)
   Genes: fig|1736350.4.peg.2720

4. N-[(R)-4'-Phosphopantothenoyl]-L-cysteine carboxy-lyase, EC 4.1.1.36
   H+ + (R)-4'-Phosphopantothenoyl-L-cysteine → CO2 + Phosphopantetheine  (cytosol_0)
   Genes: fig|1736350.4.peg.2720 and fig|1736350.4.peg.2720

5. ATP:pantetheine-4'-phosphate adenylyltransferase, EC 2.7.7.3
   ATP + Phosphopantetheine ⇌ PPi + Dephospho-CoA  (cytosol_0)
   Genes: fig|1736350.4.peg.1377 or fig|1736350.4.peg.658

6. ATP:dephospho-CoA 3'-phosphotransferase, EC 2.7.1.24
   ATP + Dephospho-CoA → ADP + CoA + H+  (cytosol_0)
   Genes: fig|1736350.4.peg.443

7. 4 Phosphopantothenate L cysteine ligase, EC 6.3.2.5, 6.3.2.51
   ATP + L-Cysteine + 4-phosphopantothenate → PPi + AMP + 2 H+ + (R)-4'-Phosphopantothenoyl-L-cysteine  (cytosol_0)
   Genes: fig|1736350.4.peg.2720

8. Pantoate NADP 2 oxidoreductase, EC 1.1.1.169
   NADP + Pantoate ⇌ NADPH + H+ + 2-Dehydropantoate  (cytosol_0)
   Genes: fig|1736350.4.peg.3555

9. 5 10 Methylenetetrahydrofolate 3 methyl 2 oxobutanoate hydroxymethyltransferase, EC 2.1.2.11
   H2O + 3-Methyl-2-oxobutanoate + 5-10-Methylenetetrahydrofolate ⇌ Tetrahydrofolate + 2-Dehydropantoate  (cytosol_0)
   Genes: fig|1736350.4.peg.2741 or fig|1736350.4.peg.399

10. 2,3-Dihydroxy-3-methylbutanoate:NADP+ oxidoreductase (isomerizing), EC 1.1.1.86
   NADPH + H+ + ALCTT ⇌ NADP + 2,3-Dihydroxy-isovalerate  (cytosol_0)
   Genes: fig|1736350.4.peg.3555 or fig|1736350.4.peg.3555

11. 2,3-Dihydroxy-3-methylbutanoate hydro-lyase, EC 4.2.1.9
   2,3-Dihydroxy-isovalerate → H2O + 3-Methyl-2-oxobutanoate  (cytosol_0)
   Genes: fig|1736350.4.peg.3180 or fig|1736350.4.peg.2427

Subsystem: Pantothenate and CoA biosynthesis